# Arginine biosynthesis - Shigella flexneri Shi06HN006 (serotype Yv)
KEGG pathway sfs00220
Organism: Shigella flexneri Shi06HN006 (serotype Yv) (Prokaryotes > Bacteria > Enterobacteria > Shigella)
Genes are placed on KEGG's reference pathway by orthology. The organism may not use every step.
Class: Metabolism > Amino acid metabolism

## Ornithine biosynthesis, glutamate => ornithine (module M00028, complete in this genome)
Step 1: L-Glutamate => N-Acetyl-L-glutamate. Acetyl-CoA + L-Glutamate <=> CoA + N-Acetyl-L-glutamate (R00259, EC 2.3.1.1). Catalysed by amino-acid N-acetyltransferase: SFyv_4111.
Step 2: N-Acetyl-L-glutamate => N-Acetyl-L-glutamate 5-phosphate. ATP + N-Acetyl-L-glutamate <=> ADP + N-Acetyl-L-glutamate 5-phosphate (R02649, EC 2.7.2.8). Catalysed by acetylglutamate kinase: SFyv_5843.
Step 3: N-Acetyl-L-glutamate 5-phosphate => N-Acetyl-L-glutamate 5-semialdehyde. N-Acetyl-L-glutamate 5-semialdehyde + Orthophosphate + NADP+ <=> N-Acetyl-L-glutamate 5-phosphate + NADPH + H+ (R03443, EC 1.2.1.38). Catalysed by N-acetyl-gamma-glutamyl-phosphate reductase: SFyv_5842.
Step 4: N-Acetyl-L-glutamate 5-semialdehyde => N-Acetylornithine. N-Acetylornithine + 2-Oxoglutarate <=> N-Acetyl-L-glutamate 5-semialdehyde + L-Glutamate (R02283, EC 2.6.1.11). Catalysed by acetylornithine/N-succinyldiaminopimelate aminotransferase: SFyv_2168, SFyv_4874.
Step 5: N-Acetylornithine => L-Ornithine. N-Acetylornithine + H2O <=> Acetate + L-Ornithine (R00669, EC 3.5.1.16). Catalysed by acetylornithine deacetylase: SFyv_5841.

## Arginine biosynthesis, ornithine => arginine (module M00844, complete in this genome)
Step 1: Carbamoyl phosphate + L-Ornithine => L-Citrulline. Carbamoyl phosphate + L-Ornithine <=> Orthophosphate + L-Citrulline (R01398, EC 2.1.3.3). Catalysed by ornithine carbamoyltransferase: SFyv_6149.
Step 2: L-Citrulline + L-Aspartate => N-(L-Arginino)succinate. ATP + L-Citrulline + L-Aspartate <=> AMP + Diphosphate + N-(L-Arginino)succinate (R01954, EC 6.3.4.5). Catalysed by argininosuccinate synthase: SFyv_4665.
Step 3: N-(L-Arginino)succinate => L-Arginine + Fumarate. N-(L-Arginino)succinate <=> Fumarate + L-Arginine (R01086, EC 4.3.2.1). Catalysed by argininosuccinate lyase: SFyv_5844.

## Ornithine-ammonia cycle (module M00978, partly present)
Step 1: Ammonia => L-Glutamine. ATP + L-Glutamate + Ammonia <=> ADP + Orthophosphate + L-Glutamine (R00253, EC 6.3.1.2). Catalysed by glutamine synthetase: SFyv_5690.
Step 2: L-Glutamine => Carbamoyl phosphate. 2 ATP + L-Glutamine + HCO3- + H2O <=> 2 ADP + Orthophosphate + L-Glutamate + Carbamoyl phosphate (R00575, EC 6.3.5.5). Catalysed by carbamoyl-phosphate synthase large subunit: SFyv_0042; carbamoyl-phosphate synthase small subunit: SFyv_0039.
Step 3: Carbamoyl phosphate => L-Citrulline. Reaction R01398 (SFyv_6149), as in step 1 of module M00844.
Step 4: L-Citrulline => N-(L-Arginino)succinate. Reaction R01954 (SFyv_4665), as in step 2 of module M00844.
Step 5: N-(L-Arginino)succinate => L-Arginine. Reaction R01086 (SFyv_5844), as in step 3 of module M00844.
Step 6: L-Arginine => CO2 + Ammonia. Reaction R13308. No gene is listed for this step.

## Further reactions
- N-Acetyl-L-citrulline => L-Citrulline. N-Acetyl-L-citrulline + H2O <=> Acetate + L-Citrulline (R09107, EC 3.5.1.16). Catalysed by acetylornithine deacetylase: SFyv_5841.
- Ammonia <=> Carbamoyl phosphate. ATP + Ammonia + HCO3- <=> ADP + Carbamoyl phosphate + H2O (R00150, EC 2.7.2.2). Catalysed by carbamate kinase: SFyv_0613.
- L-Glutamate <=> Ammonia. L-Glutamate + NADP+ + H2O <=> 2-Oxoglutarate + Ammonia + NADPH + H+ (R00248, EC 1.4.1.4). Catalysed by glutamate dehydrogenase (NADP+): SFyv_2144.
- L-Glutamine => Ammonia. L-Glutamine + H2O <=> L-Glutamate + Ammonia (R00256, EC 3.5.1.2, 6.3.5.5). Catalysed by glutaminase: SFyv_0583, SFyv_2305; carbamoyl-phosphate synthase large subunit: SFyv_0042; carbamoyl-phosphate synthase small subunit: SFyv_0039.
- 2-Oxoglutarate => L-Glutamate. L-Alanine + 2-Oxoglutarate <=> Pyruvate + L-Glutamate (R00258, EC 2.6.1.2). Catalysed by alanine-synthesizing transaminase: SFyv_3440.
- 2-Oxoglutarate => L-Glutamate. L-Aspartate + 2-Oxoglutarate <=> Oxaloacetate + L-Glutamate (R00355, EC 2.6.1.1). Catalysed by aspartate aminotransferase: SFyv_1307.

## Compounds on the reference map, across all species
CO2; Ammonia; L-Glutamate; 2-Oxoglutarate; L-Aspartate; L-Arginine; L-Glutamine; L-Ornithine; Urea; Fumarate; Carbamoyl phosphate; L-Citrulline; N-Acetylornithine; N-Acetyl-L-glutamate; Urea-1-carboxylate; N-Acetyl-L-glutamate 5-semialdehyde; N-(L-Arginino)succinate; N-Acetyl-L-glutamate 5-phosphate; N-Acetyl-L-citrulline; LysW-L-glutamate; LysW-L-glutamyl 5-phosphate; LysW-L-glutamate 5-semialdehyde; LysW-L-ornithine

## Modules complete in this genome
- Ornithine biosynthesis, glutamate => ornithine (M00028)
- Arginine biosynthesis, ornithine => arginine (M00844)

## Related pathways
- Citrate cycle (TCA cycle); Pyrimidine metabolism; Alanine, aspartate and glutamate metabolism; Arginine and proline metabolism; D-Amino acid metabolism; Nitrogen metabolism
